One subsystem of bin39.mdl (vicru93/Community-scale-metabolic-modelling-in-AD), a genome-scale metabolic model of an organism or community that the file does not name: 5 reactions and 16 genes.
The model file names no subsystems; reactions are grouped by the subsystem or pathway that their identifiers have in BiGG, VMH, KEGG or MetaCyc, so a group may be only a fragment of its pathway.

1. oxaloacetate carboxy-lyase (pyruvate-forming), EC 1.1.1.40, 4.1.1.112, 4.1.1.3, 1.1.1.38
   Oxaloacetate + H+ -> CO2 + Pyruvate  (cytosol)
   Genes: bin39.fa_assembly.RAST.CDS.1967_mRNA and bin39.fa_assembly.RAST.CDS.950_mRNA and bin39.fa_assembly.RAST.CDS.953_mRNA and bin39.fa_assembly.RAST.CDS.950 and bin39.fa_assembly.RAST.CDS.953 and bin39.fa_assembly.RAST.CDS.1967

2. ATP:pyruvate,phosphate phosphotransferase, EC 2.7.9.1
   ATP + Phosphate + Pyruvate -> PPi + AMP + Phosphoenolpyruvate + 2 H+  (cytosol)
   Genes: bin39.fa_assembly.RAST.CDS.399 and bin39.fa_assembly.RAST.CDS.399_mRNA

3. (S)-Malate:NADP+ oxidoreductase(oxaloacetate-decarboxylating), EC 1.1.1.40
   NADP + L-Malate -> NADPH + CO2 + Pyruvate  (cytosol)
   Genes: bin39.fa_assembly.RAST.CDS.1287 and bin39.fa_assembly.RAST.CDS.1287_mRNA

4. (R)-S-Lactoylglutathione hydrolase, EC 3.1.2.6
   H2O + (R)-S-Lactoylglutathione -> GSH + H+ + D-Lactate  (cytosol)
   Genes: bin39.fa_assembly.RAST.CDS.2502 and bin39.fa_assembly.RAST.CDS.2502_mRNA

5. (R)-S-Lactoylglutathione methylglyoxal-lyase (isomerizing), EC 4.4.1.5
   (R)-S-Lactoylglutathione <-> GSH + 2-Oxopropanal  (cytosol)
   Genes: bin39.fa_assembly.RAST.CDS.1441_mRNA and bin39.fa_assembly.RAST.CDS.621_mRNA and bin39.fa_assembly.RAST.CDS.621 and bin39.fa_assembly.RAST.CDS.1441

Genes: bin39.fa_assembly.RAST.CDS.1967_mRNA, bin39.fa_assembly.RAST.CDS.950_mRNA, bin39.fa_assembly.RAST.CDS.953_mRNA, bin39.fa_assembly.RAST.CDS.950, bin39.fa_assembly.RAST.CDS.953, bin39.fa_assembly.RAST.CDS.1967, bin39.fa_assembly.RAST.CDS.399, bin39.fa_assembly.RAST.CDS.399_mRNA, bin39.fa_assembly.RAST.CDS.1287, bin39.fa_assembly.RAST.CDS.1287_mRNA, bin39.fa_assembly.RAST.CDS.2502, bin39.fa_assembly.RAST.CDS.2502_mRNA, bin39.fa_assembly.RAST.CDS.1441_mRNA, bin39.fa_assembly.RAST.CDS.621_mRNA, bin39.fa_assembly.RAST.CDS.621, bin39.fa_assembly.RAST.CDS.1441

Subsystem: Pyruvate metabolism